Achromobacter xylosoxidans EHD_G1410 (cristalzucsd/Achromobacter_xylosoxidans): genome-scale metabolic model of Achromobacter xylosoxidans
File G1410.mat in the GitHub repository cristalzucsd/Achromobacter_xylosoxidans.

The model has 2143 reactions, 1778 metabolites and 1212 genes. Metabolites by compartment: cytoplasm 1015, periplasm 401, extracellular 362.
The model file names no subsystems; reactions are grouped by the subsystem or pathway that their identifiers have in BiGG, VMH, KEGG or MetaCyc, so a group may be only a fragment of its pathway.

Subsystems (reactions, genes):
- Exchange and demand reactions: 356, 0
- Transport, Inner Membrane: 274, 224
- Cofactor and Prosthetic Group Biosynthesis: 188, 159
- Alternate Carbon Metabolism: 171, 157
- Glycerophospholipid metabolism: 159, 32
- Nucleotide Salvage Pathway: 127, 61
- Cell Envelope Biosynthesis: 114, 68
- Transport, Outer Membrane Porin: 92, 37
- Inorganic Ion Transport and Metabolism: 75, 59
- Membrane Lipid Metabolism: 43, 43
- Lipopolysaccharide Biosynthesis / Recycling: 42, 35
- Transport: 40, 3
- Arginine and proline metabolism: 35, 32
- Murein Recycling: 32, 25
- Oxidative Phosphorylation: 31, 74
- Transport, Outer Membrane: 30, 14
- Purine and Pyrimidine Biosynthesis: 27, 22
- Tyrosine, Tryptophan, and Phenylalanine Metabolism: 22, 39
- Glycolysis / Gluconeogenesis: 19, 25
- Threonine and Lysine Metabolism: 19, 23
- Reactions with no subsystem: 19, 9
- Glycine and Serine Metabolism: 18, 33
- Methionine Metabolism: 18, 21
- Nitrogen metabolism: 17, 18
- Valine, leucine, and isoleucine metabolism: 16, 21
- Histidine metabolism: 14, 18
- Murein Biosynthesis: 14, 12
- Cysteine Metabolism: 13, 32
- Citric Acid Cycle: 11, 23
- Pentose phosphate pathway: 11, 11
- Pyruvate metabolism: 10, 14
- Alanine and Aspartate Metabolism: 9, 8
- Anaplerotic Reactions: 8, 12
- Folate Metabolism: 8, 19
- Metabolite Repair: 8, 2
- Methylglyoxal Metabolism: 6, 8
- Glutamate metabolism: 6, 12
- Intracellular demand: 6, 0
- Glyoxylate Metabolism: 5, 5
- Tyrosine metabolism: 4, 4
- Amino Acid Metabolism: 4, 0
- Valine, leucine and isoleucine degradation: 3, 7
- ROS Detoxification: 2, 6
- Alternate Carbon: 2, 1
- Biomass and maintenance functions: 2, 2
- Riboflavin metabolism: 1, 1
- Butanoate metabolism: 1, 2
- Nucleotides and nucleic acids: 1, 1
- Glycine, serine and threonine metabolism: 1, 1
- Alternate Carbon and Nitrogen source, Amines and Polyamines Metabolism: 1, 1
- Sulfite metabolism: 1, 2
- Other Amino Acid Metabolism: 1, 4
- Selenoamino acid metabolism: 1, 1
- Cofactor and Prosthetic Group Metabolism: 1, 7
- Iron uptake and metabolism: 1, 1
- Benzoate degradation: 1, 10
- Glutathione metabolism: 1, 1
- Terpenoid backbone biosynthesis: 1, 1

Biomass reaction E. coli biomass objective function (iML1515) - core - with 75.37 GAM estimate: 0.000714625 10-Formyltetrahydrofolate [cytoplasm] + 0.000714625 Pyridoxal 5'-phosphate [cytoplasm] + 0.000492846 Two disacharide linked murein units, tripeptide crosslinked tetrapeptide (A2pm->D-ala) (middle of chain) [periplasm] + 0.192098 L-Threonine [cytoplasm] + 0.000714625 Reduced glutathione [cytoplasm] + 0.000714625 Thiamine diphosphate [cytoplasm] + 0.000255337 Nickel [cytoplasm] + 0.000546247 Manganese [cytoplasm] + 2.24322e-05 Molybdopterin guanine dinucleotide [cytoplasm] + 0.000714625 Siroheme [cytoplasm] + 0.279582 L-Serine [cytoplasm] + 0.176177 CTP [cytoplasm] + 0.000894083 Acetyl-CoA [cytoplasm] + 0.237993 L-Arginine [cytoplasm] + 0.315858 L-Aspartate [cytoplasm] + 0.00109567 Two linked disacharide tripeptide murein units (uncrosslinked, middle of chain) [periplasm] + 0.000714625 5-Methyltetrahydrofolate [cytoplasm] + 0.00586762 Nicotinamide adenine dinucleotide [cytoplasm] + 0.00685773 Magnesium [cytoplasm] + 0.438244 L-Methionine [cytoplasm] + 0.010287 Ammonium [cytoplasm] + 0.000714625 Chorismate [cytoplasm] + 0.000269566 Zinc [cytoplasm] + 0.000714625 Ubiquinol-8 [cytoplasm] + 0.550902 L-Tyrosine [cytoplasm] + 0.0116256 L-Cysteine [cytoplasm] + 0.000714625 S-Adenosyl-L-methionine [cytoplasm] + 0.280834 L-Tryptophan [cytoplasm] + 0.111063 L-Lysine [cytoplasm] + 75.4606 ATP [cytoplasm] + 0.000714625 5,6,7,8-Tetrahydrofolate [cytoplasm] + 0.0197853 DTTP [cytoplasm] + 0.126409 Phosphatidylethanolamine (dihexadecanoyl, n-C16:0) [periplasm] + 0.0303372 Phosphatidylglycerol (dihexadecanoyl, n-C16:0) [periplasm] + 0.302691 Glycogen [cytoplasm] + 0.0417704 DCTP [cytoplasm] + 0.00842653 Cardiolipin (tetrahexadecanoyl, n-C16:0) [periplasm] + 0.000282021 Cardiolipin (tetraoctadec-11-enoyl, n-C18:1) [periplasm] + 0.00423127 Phosphatidylethanolamine (dioctadec-11-enoyl, n-C18:1) [periplasm] + 1.97629e-05 Co2+ [cytoplasm] + 0.0834495 UTP [cytoplasm] + 0.154303 Potassium [cytoplasm] + 0.00530832 Fe2+ [cytoplasm] + 0.0197611 DATP [cytoplasm] + 0.00143246 Nicotinamide adenine dinucleotide phosphate [cytoplasm] + 0.169985 L-Glutamate [cytoplasm] + 0.385286 L-Isoleucine [cytoplasm] + 0.000714625 Heme O [cytoplasm] + 0.00438347 Two linked disacharide tetrapeptide murein units (uncrosslinked, middle of chain) [periplasm] + 0.0839953 L-Glutamine [cytoplasm] + 0.00101551 Phosphatidylglycerol (dioctadec-11-enoyl, n-C18:1) [periplasm] + 0.00617235 Iron (Fe3+) [cytoplasm] + 2.24322e-05 Molybdopterin cytosine dinucleotide [cytoplasm] + 0.166992 L-Alanine [cytoplasm] + 0.537977 L-Phenylalanine [cytoplasm] + 0.000714625 5,10-Methylenetetrahydrofolate [cytoplasm] + 0.000560476 Copper [cytoplasm] + 0.000176253 Undecaprenyl diphosphate [cytoplasm] + 0.0152015 KDO(2)-lipid IV(A) [extracellular] + 70.457 H2O [cytoplasm] + 0.00411464 Calcium [cytoplasm] + 0.0813022 Glycine [cytoplasm] + 9.93425e-05 Malonyl CoA [cytoplasm] + 0.00443805 Two disacharide linked murein units, tetrapeptide corsslinked tetrapeptide (A2pm->D-ala) (middle of chain) [periplasm] + 0.00411464 Chloride [cytoplasm] + 0.00802618 Phosphatidylethanolamine (dihexadec-9enoyl, n-C16:1) [periplasm] + 0.00822014 L-Histidine [cytoplasm] + 2.05534e-05 [2Fe-2S] iron-sulfur cluster [cytoplasm] + 0.000714625 Riboflavin [cytoplasm] + 0.00192628 Phosphatidylglycerol (dihexadec-9-enoyl, n-C16:1) [periplasm] + 0.00342926 Sulfate [cytoplasm] + 0.106617 Putrescine [cytoplasm] + 0.17603 GTP [cytoplasm] + 6.4092e-06 Biotin [cytoplasm] + 0.000714625 Protoheme [cytoplasm] + 0.00107354 Nicotinamide adenine dinucleotide phosphate - reduced [cytoplasm] + 0.241178 L-Valine [cytoplasm] + 0.319096 L-Proline [cytoplasm] + 5.53361e-06 Molybdate [cytoplasm] + 0.000205534 [4Fe-4S] iron-sulfur cluster [cytoplasm] + 0.000144207 Nicotinamide adenine dinucleotide - reduced [cytoplasm] + 0.00184585 Coenzyme A [cytoplasm] + 0.192098 L-Asparagine [cytoplasm] + 0.315858 L-Leucine [cytoplasm] + 0.00054824 Three disacharide linked murein units (tetrapeptide crosslinked tetrapeptide (A2pm->D-ala) & tetrapeptide corsslinked tetrapeptide (A2pm->D-ala)) (middle of chain) [periplasm] + 0.0417354 DGTP [cytoplasm] + 0.000714625 Flavin adenine dinucleotide oxidized [cytoplasm] + 0.000314051 Succinyl-CoA [cytoplasm] + 0.000535079 Cardiolipin (tetrahexadec-9-enoyl, n-C16:1) [periplasm] => 75.3772 H+ [cytoplasm] + 75.3772 ADP [cytoplasm] + 75.3741 Phosphate [cytoplasm] + 0.642056 Diphosphate [cytoplasm]

Biomass reaction E. coli biomass objective function (iML1515) - WT - with 75.37 GAM estimate: 0.000223 10-Formyltetrahydrofolate [cytoplasm] + 0.000223 Pyridoxal 5'-phosphate [cytoplasm] + 0.000605 Two disacharide linked murein units, tripeptide crosslinked tetrapeptide (A2pm->D-ala) (middle of chain) [periplasm] + 0.246506 L-Threonine [cytoplasm] + 0.000223 Adenosylcobalamin [cytoplasm] + 0.000223 Reduced glutathione [cytoplasm] + 0.000223 Thiamine diphosphate [cytoplasm] + 0.000307 Nickel [cytoplasm] + 0.000658 Manganese [cytoplasm] + 7e-06 Molybdopterin guanine dinucleotide [cytoplasm] + 0.000223 Siroheme [cytoplasm] + 0.209684 L-Serine [cytoplasm] + 0.129799 CTP [cytoplasm] + 0.000279 Acetyl-CoA [cytoplasm] + 0.28742 L-Arginine [cytoplasm] + 0.234232 L-Aspartate [cytoplasm] + 0.001345 Two linked disacharide tripeptide murein units (uncrosslinked, middle of chain) [periplasm] + 0.000223 5-Methyltetrahydrofolate [cytoplasm] + 0.001787 Nicotinamide adenine dinucleotide [cytoplasm] + 0.008253 Magnesium [cytoplasm] + 0.149336 L-Methionine [cytoplasm] + 0.012379 Ammonium [cytoplasm] + 0.000223 Chorismate [cytoplasm] + 0.000324 Zinc [cytoplasm] + 0.000223 Ubiquinol-8 [cytoplasm] + 0.133993 L-Tyrosine [cytoplasm] + 0.088988 L-Cysteine [cytoplasm] + 0.000223 S-Adenosyl-L-methionine [cytoplasm] + 0.055234 L-Tryptophan [cytoplasm] + 0.333448 L-Lysine [cytoplasm] + 75.5522 ATP [cytoplasm] + 0.000223 5,6,7,8-Tetrahydrofolate [cytoplasm] + 0.024805 DTTP [cytoplasm] + 0.044164 Phosphatidylethanolamine (dihexadecanoyl, n-C16:0) [periplasm] + 0.010599 Phosphatidylglycerol (dihexadecanoyl, n-C16:0) [periplasm] + 0.154187 Glycogen [cytoplasm] + 0.025612 DCTP [cytoplasm] + 0.002944 Cardiolipin (tetrahexadecanoyl, n-C16:0) [periplasm] + 0.00118 Cardiolipin (tetraoctadec-11-enoyl, n-C18:1) [periplasm] + 0.008151 Core oligosaccharide lipid A [extracellular] + 0.017704 Phosphatidylethanolamine (dioctadec-11-enoyl, n-C18:1) [periplasm] + 2.4e-05 Co2+ [cytoplasm] + 0.140101 UTP [cytoplasm] + 0.18569 Potassium [cytoplasm] + 0.006388 Fe2+ [cytoplasm] + 0.024805 DATP [cytoplasm] + 0.000112 Nicotinamide adenine dinucleotide phosphate [cytoplasm] + 0.255712 L-Glutamate [cytoplasm] + 0.006744 Spermidine [cytoplasm] + 0.282306 L-Isoleucine [cytoplasm] + 0.000223 Heme O [cytoplasm] + 0.005381 Two linked disacharide tetrapeptide murein units (uncrosslinked, middle of chain) [periplasm] + 0.255712 L-Glutamine [cytoplasm] + 0.004249 Phosphatidylglycerol (dioctadec-11-enoyl, n-C18:1) [periplasm] + 0.007428 Iron (Fe3+) [cytoplasm] + 7e-06 Molybdopterin cytosine dinucleotide [cytoplasm] + 0.499149 L-Alanine [cytoplasm] + 0.180021 L-Phenylalanine [cytoplasm] + 0.000223 5,10-Methylenetetrahydrofolate [cytoplasm] + 0.000223 2-Demethylmenaquinol 8 [cytoplasm] + 0.000674 Copper [cytoplasm] + 3e-06 Lipoate (protein bound) [cytoplasm] + 5.5e-05 Undecaprenyl diphosphate [cytoplasm] + 70.0288 H2O [cytoplasm] + 0.004952 Calcium [cytoplasm] + 0.595297 Glycine [cytoplasm] + 3.1e-05 Malonyl CoA [cytoplasm] + 0.005448 Two disacharide linked murein units, tetrapeptide corsslinked tetrapeptide (A2pm->D-ala) (middle of chain) [periplasm] + 0.000223 Menaquinol 8 [cytoplasm] + 0.004952 Chloride [cytoplasm] + 0.03435 Phosphatidylethanolamine (dihexadec-9enoyl, n-C16:1) [periplasm] + 0.092056 L-Histidine [cytoplasm] + 2.5e-05 [2Fe-2S] iron-sulfur cluster [cytoplasm] + 0.000223 Riboflavin [cytoplasm] + 0.008244 Phosphatidylglycerol (dihexadec-9-enoyl, n-C16:1) [periplasm] + 0.004126 Sulfate [cytoplasm] + 0.03327 Putrescine [cytoplasm] + 0.209121 GTP [cytoplasm] + 2e-06 Biotin [cytoplasm] + 0.000223 Protoheme [cytoplasm] + 0.000335 Nicotinamide adenine dinucleotide phosphate - reduced [cytoplasm] + 0.411184 L-Valine [cytoplasm] + 0.214798 L-Proline [cytoplasm] + 7e-06 Molybdate [cytoplasm] + 0.000248 [4Fe-4S] iron-sulfur cluster [cytoplasm] + 4.5e-05 Nicotinamide adenine dinucleotide - reduced [cytoplasm] + 0.000168 Coenzyme A [cytoplasm] + 0.234232 L-Asparagine [cytoplasm] + 0.437778 L-Leucine [cytoplasm] + 0.000223 Enterochelin [cytoplasm] + 0.000673 Three disacharide linked murein units (tetrapeptide crosslinked tetrapeptide (A2pm->D-ala) & tetrapeptide corsslinked tetrapeptide (A2pm->D-ala)) (middle of chain) [periplasm] + 0.025612 DGTP [cytoplasm] + 0.000223 Flavin adenine dinucleotide oxidized [cytoplasm] + 9.8e-05 Succinyl-CoA [cytoplasm] + 0.00229 Cardiolipin (tetrahexadec-9-enoyl, n-C16:1) [periplasm] => 75.3772 H+ [cytoplasm] + 75.3772 ADP [cytoplasm] + 75.3732 Phosphate [cytoplasm] + 0.749831 Diphosphate [cytoplasm]